One subsystem of bin56.mdl (vicru93/Community-scale-metabolic-modelling-in-AD), a genome-scale metabolic model of an organism or community that the file does not name: 5 reactions and 9 genes.
The model file names no subsystems; reactions are grouped by the subsystem or pathway that their identifiers have in BiGG, VMH, KEGG or MetaCyc, so a group may be only a fragment of its pathway.

1. (R)-Glycerate:NAD+ oxidoreductase, EC 1.1.1.60
   NAD + Glycerate <=> NADH + H+ + Tartronate semialdehyde  (cytosol)
   Genes: bin56.fa_assembly.RAST.CDS.2893 and bin56.fa_assembly.RAST.CDS.2893_mRNA

2. (R)-Glycerate:NADP+ oxidoreductase, EC 1.1.1.60
   NADP + Glycerate <=> NADPH + H+ + Tartronate semialdehyde  (cytosol)
   Genes: bin56.fa_assembly.RAST.CDS.2893 and bin56.fa_assembly.RAST.CDS.2893_mRNA

3. 2-Phosphoglycolate phosphohydrolase, EC 3.1.3.18
   H2O + 2-Phosphoglycolate => Phosphate + Glycolate  (cytosol)
   Genes: bin56.fa_assembly.RAST.CDS.1913_mRNA and bin56.fa_assembly.RAST.CDS.299_mRNA and bin56.fa_assembly.RAST.CDS.1913 and bin56.fa_assembly.RAST.CDS.299

4. Glycolate:oxygen 2-oxidoreductase, EC 1.1.3.15
   O2 + Glycolate => H2O2 + Glyoxalate  (cytosol)
   Genes: bin56.fa_assembly.RAST.CDS.996

5. aldehyde dehydrogenase (glyoxylate, NAD)
   H2O + NAD + Glyoxalate <=> NADH + 2 H+ + Oxalate  (cytosol)
   Genes: bin56.fa_assembly.RAST.CDS.340_mRNA and bin56.fa_assembly.RAST.CDS.340

Genes: bin56.fa_assembly.RAST.CDS.2893, bin56.fa_assembly.RAST.CDS.2893_mRNA, bin56.fa_assembly.RAST.CDS.340_mRNA, bin56.fa_assembly.RAST.CDS.340, bin56.fa_assembly.RAST.CDS.996, bin56.fa_assembly.RAST.CDS.1913_mRNA, bin56.fa_assembly.RAST.CDS.299_mRNA, bin56.fa_assembly.RAST.CDS.1913, bin56.fa_assembly.RAST.CDS.299

Subsystem: Glyoxylate and dicarboxylate metabolism